A KEGG organism pathway
Organism: Shigella boydii Sb227 (serotype 4) (Prokaryotes > Bacteria > Enterobacteria > Shigella)
Projected from a reference pathway through KEGG orthologs, so not all of it need apply to this organism.

Reaction sequence 1:
Step 1: L-Glutamate => L-Glutamyl-tRNA(Glu). tRNA(Glu) + L-Glutamate + ATP <=> L-Glutamyl-tRNA(Glu) + Diphosphate + AMP (R05578, EC 6.1.1.17). Catalysed by glutamyl-tRNA synthetase: gltX (SBO_2426).
Step 2: L-Glutamyl-tRNA(Glu) => (S)-4-Amino-5-oxopentanoate. L-Glutamyl-tRNA(Glu) + NADPH + H+ <=> (S)-4-Amino-5-oxopentanoate + tRNA(Glu) + NADP+ (R04109, EC 1.2.1.70). Catalysed by glutamyl-tRNA reductase: hemA (SBO_1857).
Step 3: (S)-4-Amino-5-oxopentanoate => 5-Aminolevulinate. 5-Aminolevulinate <=> (S)-4-Amino-5-oxopentanoate (R02272, EC 5.4.3.8). Catalysed by glutamate-1-semialdehyde 2,1-aminomutase: hemL (SBO_0143).
Step 4: 5-Aminolevulinate => Porphobilinogen. 2 5-Aminolevulinate <=> Porphobilinogen + 2 H2O (R00036, EC 4.2.1.24). Catalysed by porphobilinogen synthase: hemB (SBO_0263).
Step 5: Porphobilinogen => Hydroxymethylbilane. 4 Porphobilinogen + H2O <=> Hydroxymethylbilane + 4 Ammonia (R00084, EC 2.5.1.61). Catalysed by hydroxymethylbilane synthase: hemC (SBO_3816).
Step 6: Hydroxymethylbilane => Uroporphyrinogen III. Hydroxymethylbilane <=> Uroporphyrinogen III + H2O (R03165, EC 4.2.1.75). Catalysed by uroporphyrinogen-III synthase: hemD (SBO_3815).
Step 7: Uroporphyrinogen III => Coproporphyrinogen III. Uroporphyrinogen III <=> Coproporphyrinogen III + 4 CO2 (R03197, EC 4.1.1.37). Catalysed by uroporphyrinogen decarboxylase: hemE (SBO_4018).
Step 8: Coproporphyrinogen III => Protoporphyrinogen IX. Coproporphyrinogen III + Oxygen <=> Protoporphyrinogen IX + 2 CO2 + 2 H2O (R03220, EC 1.3.3.3). Catalysed by coproporphyrinogen III oxidase: hemF (SBO_2461). Alternatively: Coproporphyrinogen III + 2 S-Adenosyl-L-methionine <=> Protoporphyrinogen IX + 2 CO2 + 2 L-Methionine + 2 5'-Deoxyadenosine (R06895, EC 1.3.98.3). Catalysed by oxygen-independent coproporphyrinogen III oxidase: hemN (SBO_3879).
Step 9: Protoporphyrinogen IX => Protoporphyrin. Protoporphyrinogen IX + 3 Quinone <=> Protoporphyrin + 3 Hydroquinone (R09489, EC 1.3.5.3). Catalysed by menaquinone-dependent protoporphyrinogen oxidase: hemG (SBO_3862).
Step 10: Protoporphyrin => Heme. Protoporphyrin + Fe2+ <=> Heme + 2 H+ (R00310, EC 4.98.1.1). Catalysed by protoporphyrin/coproporphyrin ferrochelatase: hemH (SBO_0375).

Reaction sequence 2:
Step 1: L-Glutamyl-tRNA(Glu) => (S)-4-Amino-5-oxopentanoate. Reaction R04109 (hemA), as in step 2 of reaction sequence 1.
Step 2: (S)-4-Amino-5-oxopentanoate => 5-Aminolevulinate. Reaction R02272 (hemL), as in step 3 of reaction sequence 1.
Step 3: 5-Aminolevulinate => Porphobilinogen. Reaction R00036 (hemB), as in step 4 of reaction sequence 1.
Step 4: Porphobilinogen => Hydroxymethylbilane. Reaction R00084 (hemC), as in step 5 of reaction sequence 1.
Step 5: Hydroxymethylbilane => Uroporphyrinogen III. Reaction R03165 (hemD), as in step 6 of reaction sequence 1.
Step 6: Uroporphyrinogen III => Precorrin 2. 2 S-Adenosyl-L-methionine + Uroporphyrinogen III <=> 2 S-Adenosyl-L-homocysteine + Precorrin 2 (R03194, EC 2.1.1.107). Catalysed by uroporphyrin-III C-methyltransferase / precorrin-2 dehydrogenase / sirohydrochlorin ferrochelatase: cysG (SBO_3350); uroporphyrin-III C-methyltransferase: hemX (SBO_3814).
Step 7: Precorrin 2 => Sirohydrochlorin. Precorrin 2 + NAD+ <=> Sirohydrochlorin + NADH + H+ (R03947, EC 1.3.1.76). Catalysed by uroporphyrin-III C-methyltransferase / precorrin-2 dehydrogenase / sirohydrochlorin ferrochelatase: cysG.
Step 8: Sirohydrochlorin => Siroheme. Siroheme + 2 H+ <=> Fe2+ + Sirohydrochlorin (R02864, EC 4.99.1.4). Catalysed by uroporphyrin-III C-methyltransferase / precorrin-2 dehydrogenase / sirohydrochlorin ferrochelatase: cysG.

Further reactions:
  Cob(II)yrinate a,c diamide => Adenosyl cobyrinate a,c diamide. 2 ATP + 2 Cob(II)yrinate a,c diamide + [Reduced NADPH---hemoprotein reductase] <=> 2 Triphosphate + 2 Adenosyl cobyrinate a,c diamide + [Oxidized NADPH---hemoprotein reductase] (R12184, EC 2.5.1.17). Catalysed by cob(I)alamin adenosyltransferase: btuR (SBO_1796).
  Dimethylbenzimidazole => N1-(5-Phospho-alpha-D-ribosyl)-5,6-dimethylbenzimidazole. Nicotinate D-ribonucleotide + Dimethylbenzimidazole <=> Nicotinate + N1-(5-Phospho-alpha-D-ribosyl)-5,6-dimethylbenzimidazole + H+ (R04148, EC 2.4.2.21). Catalysed by nicotinate-nucleotide--dimethylbenzimidazole phosphoribosyltransferase: cobT (SBO_1212).
  Adenosine-GDP-cobinamide + alpha-Ribazole => Cobamide coenzyme. Cobamide coenzyme + GMP <=> Adenosine-GDP-cobinamide + alpha-Ribazole (R05223, EC 2.7.8.26). Catalysed by adenosylcobinamide-GDP ribazoletransferase: cobS (SBO_1211).
  Coproporphyrin III => Fe-coproporphyrin III. Fe-coproporphyrin III + 2 H+ <=> Coproporphyrin III + Fe2+ (R11329, EC 4.99.1.9). Catalysed by protoporphyrin/coproporphyrin ferrochelatase: hemH.
  Cob(I)yrinate a,c diamide => Adenosyl cobyrinate a,c diamide. Cob(I)yrinate a,c diamide + ATP <=> Adenosyl cobyrinate a,c diamide + Triphosphate (R05220, EC 2.5.1.17). Catalysed by cob(I)alamin adenosyltransferase: btuR.
  Uroporphyrinogen I => Coproporphyrinogen I. Uroporphyrinogen I <=> Coproporphyrinogen I + 4 CO2 (R04972, EC 4.1.1.37). Catalysed by uroporphyrinogen decarboxylase: hemE.
  Fe2+ => Fe3+. Oxygen + 4 Fe2+ + 4 H+ <=> 4 Fe3+ + 2 H2O (R00078, EC 1.16.3.1). Catalysed by bacterioferritin: bfr (SBO_3319).
  Heme => Heme O. Heme + H2O + trans,trans-Farnesyl diphosphate <=> Heme O + Diphosphate (R07411, EC 2.5.1.141). Catalysed by heme o synthase: cyoE (SBO_0322).
  Cob(I)alamin => Cobamide coenzyme. ATP + Cob(I)alamin <=> Triphosphate + Cobamide coenzyme (R01492, EC 2.5.1.154, 2.5.1.17). Catalysed by ethanolamine utilization cobalamin adenosyltransferase: SBO_2474; cob(I)alamin adenosyltransferase: btuR.
  Cobinamide => Adenosyl cobinamide. ATP + Cobinamide <=> Triphosphate + Adenosyl cobinamide (R07268, EC 2.5.1.17). Catalysed by cob(I)alamin adenosyltransferase: btuR.

This pathway is Porphyrin metabolism - Shigella boydii Sb227 (serotype 4).
KEGG pathway sbo00860
Class: Metabolism > Metabolism of cofactors and vitamins

Modules complete in this genome:
  Heme biosynthesis, plants and bacteria, glutamate => heme (M00121)
  Siroheme biosynthesis, glutamyl-tRNA => siroheme (M00846)
